AGORA2 Lactobacillus fermentum CECT 5716: Unassigned
Organism: Lactobacillus fermentum CECT 5716
3 reactions and 3 genes.
Reactions are grouped by the subsystem they have in other AGORA2 strains.

reaction | equation | compartment | EC | gene rule | PMID
r0339: ATP:(R)-Glycerate 3-Phosphotransferase Ec:2.7.1.31 | ATP + D-glycerate → 3-Phospho-D-glycerate + ADP + H+ | cytoplasm | 2.7.1.31 | LC40_RS05445 or FA028_RS06445 | -
r0422: Isocitrate:NADP+ Oxidoreductase (Decarboxylating) Ec:1.1.1.42 | Isocitrate + NADP+ ⇌ oxalatosuccinate(3-) + H+ + NADPH | cytoplasm | 1.1.1.42 | LC40_RS05450 | -
r0082: Oxalosuccinate:NADP+ Oxidoreductase (Decarboxylating) Ec:1.1.1.42 | oxalatosuccinate(3-) + H+ → 2-Oxoglutarate + CO2 | cytoplasm | 1.1.1.42 | LC40_RS05450 | -

Genes: LC40_RS05450, LC40_RS05445, FA028_RS06445